One subsystem of gapfilled_Bifidobacterium adolescentis_atcc_15703 (hariszaf/metabolic_toy_model), a genome-scale metabolic model of an organism or community that the file does not name: 3 reactions and 4 genes.
The model file names no subsystems; reactions are grouped by the subsystem or pathway that their identifiers have in BiGG, VMH, KEGG or MetaCyc, so a group may be only a fragment of its pathway.

1. L-Tyrosine:2-oxoglutarate aminotransferase, EC 2.6.1.1, 2.6.1.5, 2.6.1.57
   2-Oxoglutarate + L-Tyrosine <-> L-Glutamate + p-hydroxyphenylpyruvate  (cytosol)
   Genes: ENSB:I1jMQ0JDMkeH0f5 or ENSB:Op_wzm5100ZXJlr or ENSB:JR84BiBesnHqmVD or ENSB:JR84BiBesnHqmVD or ENSB:OpYGHDfyiyzzryd or ENSB:JR84BiBesnHqmVD

2. 1,4-dihydroxy-2-naphthoyl-CoA hydrolase, EC 3.1.2.28
   1,4-Dihydroxy-2-naphthoyl-CoA + H2O -> CoA + H+ + 1-4-Dihydroxy-2-naphthoate  (cytosol)

3. all-trans-polyprenyl diphosphate:1,4-dihydroxy-2-naphthoate polyprenyltransferase, EC 2.5.1.74
   1-4-Dihydroxy-2-naphthoate + Farnesylfarnesylgeraniol <-> CO2 + PPi + 2dmmq7  (cytosol)

Genes: ENSB:I1jMQ0JDMkeH0f5, ENSB:Op_wzm5100ZXJlr, ENSB:JR84BiBesnHqmVD, ENSB:OpYGHDfyiyzzryd

Subsystem: Ubiquinone and other terpenoid-quinone biosynthesis